Glyoxylate and dicarboxylate metabolism in Desulfurispirillum indicum S5
Subsystem of KBase model GCF_000177635.2, a genome-scale metabolic model of Desulfurispirillum indicum S5. It holds 5 reactions and 8 genes.
The model file names no subsystems; reactions are grouped by the subsystem or pathway that their identifiers have in BiGG, VMH, KEGG or MetaCyc, so a group may be only a fragment of its pathway.

1. (3R)-3-Hydroxybutanoyl-CoA hydro-lyase (rxn02168_c0), EC 4.2.1.55
   (R)-3-Hydroxybutanoyl-CoA <-> H2O + Crotonyl-CoA  (cytosol)
   Genes: SELIN_RS07235

2. hydrogen-peroxide:hydrogen-peroxide oxidoreductase (rxn00006_c0), EC 1.11.1.21, 1.11.1.6
   2 H2O2 -> 2 H2O + O2  (cytosol)
   Genes: SELIN_RS13230

3. 10-Formyltetrahydrofolate amidohydrolase (rxn00691_c0), EC 3.5.1.10
   H2O + 10-Formyltetrahydrofolate -> Formate + H+ + Tetrahydrofolate  (cytosol)
   Genes: SELIN_RS10000

4. Formate:NAD+ oxidoreductase (rxn00371_c0), EC 1.17.1.9, 1.2.1.2
   NAD + Formate -> NADH + CO2  (cytosol)
   Genes: SELIN_RS08015 or (SELIN_RS13490 and SELIN_RS01910)

5. 2-Phosphoglycolate phosphohydrolase (rxn00980_c0), EC 3.1.3.18
   H2O + 2-Phosphoglycolate -> Phosphate + Glycolate  (cytosol)
   Genes: SELIN_RS08980 and SELIN_RS04570

Genes: SELIN_RS07235, SELIN_RS13230, SELIN_RS10000, SELIN_RS08015, SELIN_RS13490, SELIN_RS01910, SELIN_RS08980, SELIN_RS04570